Pathway: RNA polymerase - Mycoplasma mycoides subsp. mycoides SC PG1
KEGG pathway mmy03020
Organism: Mycoplasma mycoides subsp. mycoides SC PG1 (Prokaryotes > Bacteria > Mycoplasmatota > Mycoplasma)
Projected from a reference pathway through KEGG orthologs, so not all of it need apply to this organism.
Class: Genetic Information Processing > Transcription

[Genes]
  rpoB (MSC_1008): DNA-directed RNA polymerase beta chain [K03043; EC 2.7.7.6]
  rpoC (MSC_1009): DNA-directed RNA polymerase beta' chain [K03046; EC 2.7.7.6]
  rpoA (MSC_0721): DNA-directed RNA polymerase alpha chain [K03040; EC 2.7.7.6]
  MSC_0133: Hypothetical protein [K03048]
